Path2Models BMID000000141309: Benzoate degradation
Organism: Escherichia coli O157:H7 str. Sakai
14 reactions and 20 genes.
The model assigns no subsystems; reactions are grouped by the KEGG pathway of their KEGG reaction, so a group may be only a fragment of its pathway. Arrows are two-way because the pipeline did not curate directions.

1. (S)-3-Hydroxybutanoyl-CoA hydro-lyase, EC 4.2.1.-, 4.2.1.116, 4.2.1.17, 4.2.1.55
   H2O + crotonoyl-CoA(4-) ⇌ (S)-3-hydroxybutanoyl-CoA(4-)  (intracellular)
   Genes: ECs3224 or ECs4774

2. (S)-3-Hydroxybutanoyl-CoA:NADP+ oxidoreductase, EC 1.1.1.157, 1.1.1.35
   H(+) + acetoacetyl-CoA(4-) + NADPH ⇌ (S)-3-hydroxybutanoyl-CoA(4-) + NADP(+)  (intracellular)
   Genes: ECs3224 or ECs4774

3. 3-oxoadipate:NADP+ oxidoreductase, EC 1.3.1.32
   H(+) + maleylacetate + NADPH ⇌ NADP(+) + 3-oxoadipate  (intracellular)
   Genes: MetaCyc_GJFA_1853_MONOMER

4. 4-carboxymethylbut-3-en-4-olide enol-lactonohydrolase, EC 3.1.1.24
   H2O + 5-oxo-4,5-dihydro-2-furylacetate ⇌ H(+) + 3-oxoadipate  (intracellular)

5. Acetyl-CoA:acetyl-CoA C-acetyltransferase, EC 2.3.1.16, 2.3.1.9
   CoA + acetoacetyl-CoA(4-) ⇌ 2 acetyl-CoA(4-)  (intracellular)
   Genes: ECs3701

6. Succinyl-CoA:acetyl-CoA C-acyltransferase, EC 2.3.1.-, 2.3.1.16, 2.3.1.174
   CoA + 3-oxoadipyl-CoA(5-) ⇌ acetyl-CoA(4-) + succinyl-CoA(5-)  (intracellular)
   Genes: ECs3225 or ECs4773

7. acetaldehyde:NAD+ oxidoreductase (CoA-acetylating), EC 1.2.1.10
   H(+) + NADH(2-) + acetyl-CoA(4-) ⇌ CoA + acetaldehyde + NAD(+)  (intracellular)
   Genes: ECs0406 or ECs1741 or ECs3317 or MetaCyc_GJFA_1992_MONOMER or MetaCyc_GJFA_4431_MONOMER or MetaCyc_GJFA_400_MONOMER

8. 4-hydroxy-2-oxopentanoate pyruvate-lyase (acetaldehyde-forming), EC 4.1.3.39
   pyruvate + acetaldehyde ⇌ 4-hydroxy-2-oxopentanoate  (intracellular)
   Genes: ECs0407 or MetaCyc_GJFA_401_MONOMER

9. R02601, EC 4.2.1.-, 4.2.1.80
   H2O + 2-Hydroxy-2,4-pentadienoate ⇌ 4-hydroxy-2-oxopentanoate  (intracellular)
   Genes: ECs0405 or MetaCyc_GJFA_399_MONOMER

10. benzene,NADH:oxygene 1,2-oxidoreductase, EC 1.14.12.3
   H(+) + NADH(2-) + benzene + dioxygen ⇌ cis-1,2-dihydrobenzene-1,2-diol + NAD(+)  (intracellular)
   Genes: ECs3406 or ECs3408

11. 2,5-Dihydro-5-oxofuran-2-acetate lyase (decyclizing), EC 5.5.1.1
   H(+) + cis,cis-muconate ⇌ 5-oxo-2,5-dihydro-2-furylacetate  (intracellular)
   Genes: MetaCyc_GJFA_1876_MONOMER

12. 5-oxo-2,5-dihydrofuran-2-acetate delta3-delat2-isomerase, EC 5.3.3.4
   5-oxo-2,5-dihydro-2-furylacetate ⇌ 5-oxo-4,5-dihydro-2-furylacetate  (intracellular)

13. Catechol:oxygen 1,2-oxidoreductase(decyclizing), EC 1.13.11.1
   2 H(+) + cis,cis-muconate ⇌ catechol + dioxygen  (intracellular)

14. R03966, EC 5.3.2.-, 5.3.2.6
   (3E)-2-oxohex-3-enedioate ⇌ (3E)-2-oxohex-3-enedioate  (intracellular)
   Genes: ECs2064

Genes: ECs3224, ECs4774, ECs3701, ECs0407, MetaCyc_GJFA_401_MONOMER, ECs0405, MetaCyc_GJFA_399_MONOMER, ECs3406, ECs3408, ECs3225, ECs4773, ECs2064, ECs0406, ECs1741, ECs3317, MetaCyc_GJFA_1992_MONOMER, MetaCyc_GJFA_4431_MONOMER, MetaCyc_GJFA_400_MONOMER, MetaCyc_GJFA_1853_MONOMER, MetaCyc_GJFA_1876_MONOMER